KBase model GCF_000236685.1: genome-scale metabolic model of Sphaerochaeta pleomorpha str. Grapes

The model has 1089 reactions, 1030 metabolites and 751 genes. Metabolites by compartment: cytosol 932, extracellular space 98.
The model file names no subsystems; reactions are grouped by the subsystem or pathway that their identifiers have in BiGG, VMH, KEGG or MetaCyc, so a group may be only a fragment of its pathway.

Subsystems (reactions, genes):
- Reactions with no subsystem: 200, 164
- Exchange and demand reactions: 100, 0
- Glycerophospholipid metabolism: 83, 13
- Purine metabolism: 57, 54
- Transport: 56, 75
- Pyrimidine metabolism: 47, 36
- Transport, Inner Membrane: 41, 105
- Glycine, serine and threonine metabolism: 22, 26
- Fatty acid biosynthesis: 21, 16
- Porphyrin and chlorophyll metabolism: 19, 6
- Glycolysis / Gluconeogenesis: 18, 32
- Arginine and proline metabolism: 17, 13
- Phenylalanine, tyrosine and tryptophan biosynthesis: 17, 15
- Pentose and glucuronate interconversions: 16, 20
- Lipopolysaccharide biosynthesis: 16, 0
- Pentose phosphate pathway: 14, 28
- Folate biosynthesis: 13, 9
- Nicotinate and nicotinamide metabolism: 13, 9
- Cysteine and methionine metabolism: 12, 15
- Starch and sucrose metabolism: 12, 13
- Terpenoid backbone biosynthesis: 12, 9
- Amino sugar and nucleotide sugar metabolism: 12, 18
- Fructose and mannose metabolism: 11, 16
- Histidine metabolism: 11, 10
- Pantothenate and CoA biosynthesis: 11, 6
- Alanine, aspartate and glutamate metabolism: 11, 18
- Ubiquinone and other terpenoid-quinone biosynthesis: 11, 3
- Pyruvate metabolism: 10, 11
- Lipopolysaccharide Biosynthesis / Recycling: 10, 0
- Glyoxylate and dicarboxylate metabolism: 9, 10
- Riboflavin metabolism: 9, 1
- Vitamin B6 metabolism: 8, 10
- Valine, leucine and isoleucine biosynthesis: 8, 6
- Galactose metabolism: 8, 6
- Streptomycin biosynthesis: 7, 8
- Lysine biosynthesis: 7, 4
- Peptidoglycan biosynthesis: 6, 3
- Citrate cycle (TCA cycle): 6, 5
- One carbon pool by folate: 6, 5
- Inorganic Ion Transport and Metabolism: 6, 8
- Glycerolipid metabolism: 5, 14
- Inositol phosphate metabolism: 5, 4
- Thiamine metabolism: 5, 2
- Oxidative Phosphorylation: 4, 5
- Alternate Carbon Metabolism: 4, 5
- Cofactor and Prosthetic Group Biosynthesis: 4, 4
- Transport, extracellular: 3, 3
- Nitrogen metabolism: 3, 3
- Ascorbate and aldarate metabolism: 3, 3
- Transport, Vacuolar: 3, 2
- Valine, leucine and isoleucine degradation: 3, 1
- Butanoate metabolism: 3, 7
- Propanoate metabolism: 3, 3
- D-Glutamine and D-glutamate metabolism: 3, 2
- Glutathione metabolism: 3, 3
- beta-Alanine metabolism: 3, 1
- Biosynthesis of siderophore group nonribosomal peptides: 2, 2
- Tyrosine metabolism: 2, 2
- Taurine and hypotaurine metabolism: 2, 2
- Phenylalanine metabolism: 2, 3
- Carbon fixation in photosynthetic organisms: 2, 11
- superpathway of chorismate metabolism: 2, 1
- Lysine degradation: 2, 4
- Citric Acid Cycle: 2, 1
- aerobic respiration I (cytochrome c): 2, 4
- long-chain fatty acid activation: 2, 5
- Lipid A-core biosynthesis (E. coli K-12): 2, 0
- (aminomethyl)phosphonate degradation: 1, 1
- Cysteine Metabolism: 1, 2
- Purine and Pyrimidine Biosynthesis: 1, 2
- poly(ribitol phosphate) wall teichoic acid biosynthesis I (B. subtilis): 1, 1
- Teichoic acid biosynthesis: 1, 1
- Peptidoglycan Metabolism: 1, 1
- Naphthalene degradation: 1, 1
- Lipoic acid metabolism: 1, 1
- choline-O-sulfate degradation: 1, 3
- Methane metabolism: 1, 2
- rubber biosynthesis: 1, 1
- glycerol degradation V: 1, 2
- heterolactic fermentation: 1, 1
- superpathway of methylglyoxal degradation: 1, 2
- acetoin degradation: 1, 2
- ophiobolin F biosynthesis: 1, 1
- Quinone Biosynthesis: 1, 1
- Selenocompound metabolism: 1, 1
- Central Metabolism: 1, 2
- Carbon fixation pathways in prokaryotes: 1, 1
- Channel-type facilitator: 1, 4
- Inositol Metabolism: 1, 1
- Nucleotide Metabolism: 1, 1
- Aminobenzoate degradation: 1, 2
- superpathway of histidine, purine, and pyrimidine biosynthesis: 1, 2
- pentose phosphate pathway (oxidative branch) I: 1, 1
- Fatty acid activation: 1, 5
- Lipids: 1, 0
- D-arabinose degradation II: 1, 0
- D-Alanine metabolism: 1, 0
- Threonine and Lysine Metabolism: 1, 0
- L-isoleucine degradation I: 1, 0
- Toluene degradation: 1, 0
- L-leucine degradation I: 1, 0
- Valine, leucine, and isoleucine metabolism: 1, 0
- L-lysine biosynthesis I: 1, 0
- Fatty Acid Degradation: 1, 0

Biomass reaction GramNegativeBiomass auto biomass: 35.5403 H2O + 40.1102 ATP + 0.00309647 NAD + 0.00309647 NADP + 0.00309647 CoA + 0.00309647 FAD + 0.00309647 Pyridoxal phosphate + 0.00309647 S-Adenosyl-L-methionine + 0.219088 L-Glutamate + 0.00309647 Heme + 0.00309647 Mn2+ + 0.50987 Glycine + 0.00309647 Zn2+ + 0.427934 L-Alanine + 0.135407 GTP + 0.285438 L-Lysine + 0.200831 L-Aspartate + 0.00309647 GSH + 0.00309647 Sulfate + 0.246697 L-Arginine + 0.0841036 CTP + 0.219088 L-Glutamine + 0.179456 L-Serine + 0.00309647 TPP + 0.00309647 Cu2+ + 0.127801 L-Methionine + 0.0908319 UTP + 0.00309647 Ca2+ + 0.0472019 L-Tryptophan + 0.154519 L-Phenylalanine + 0.120677 L-Tyrosine + 0.0761465 L-Cysteine + 0.00309647 Tetrahydrofolate + 0.00309647 Cl- + 0.375389 L-Leucine + 0.0172389 dATP + 0.00309647 Putrescine + 0.0792636 L-Histidine + 0.184355 L-Proline + 0.200831 L-Asparagine + 0.00309647 Co2+ + 0.352233 L-Valine + 0.211073 L-Threonine + 0.00309647 Calomide + 0.00309647 10-Formyltetrahydrofolate + 0.00309647 K+ + 0.00309647 Riboflavin + 0.0148037 dGTP + 0.00309647 Mg + 0.00309647 Spermidine + 0.241799 L-Isoleucine + 0.00309647 5-Methyltetrahydrofolate + 0.0148037 dCTP + 0.0172389 TTP + 0.00309647 Siroheme + 0.0250106 Bactoprenyl diphosphate + 0.00309647 Fe2+ + 0.00309647 fe3 + 0.00309647 ACP + 0.00309647 2-Demethylmenaquinone 8 + 0.0250106 core oligosaccharide lipid A + 0.00309647 Menaquinone 8 + 0.010648 phosphatidylethanolamine dioctadecanoyl + 0.010648 Phosphatidylglycerol dioctadecanoyl + 0.00309647 Ubiquinone-8 + 0.0250106 Peptidoglycan polymer (n subunits) + 0.010648 Diisoheptadecanoylphosphatidylethanolamine + 0.010648 Dianteisoheptadecanoylphosphatidylethanolamine + 0.010648 Diisoheptadecanoylphosphatidylglycerol + 0.010648 Dianteisoheptadecanoylphosphatidylglycerol + 0.010648 Stearoylcardiolipin (B. subtilis) + 0.010648 Isoheptadecanoylcardiolipin (B. subtilis) + 0.010648 Anteisoheptadecanoylcardiolipin (B. subtilis) + Protein biosynthesis + DNA replication + RNA transcription => 40 ADP + 39.9969 Phosphate + 0.484603 PPi + 40 H+ + 0.00309647 Dimethylbenzimidazole + 0.00309647 Cobinamide + Biomass + 0.00309647 apo-ACP + 0.0250106 Peptidoglycan polymer (n-1 subunits)